One subsystem of Soybean_GSMM (LucianaMartins26/DielModels), a genome-scale metabolic model of an organism or community that the file does not name: 4 reactions and 6 genes.
The model file names no subsystems; reactions are grouped by the subsystem or pathway that their identifiers have in BiGG, VMH, KEGG or MetaCyc, so a group may be only a fragment of its pathway.

reaction | equation | compartment | EC | gene rule | PMID
ATP:deoxyadenosine 5'-phosphotransferase | ATP + 2'-deoxyadenosine -> ADP + dAMP + H+ | cytosol | - | GN7V-44082 or GN7V-44395 | -
ATP:AMP phosphotransferase | ATP + dAMP -> ADP + dADP | cytosol | - | GN7V-46322 or GN7V-43222 or GN7V-43101 or GN7V-63706 | -
ATP:deoxyguanosine 5'-phosphotransferase | ATP + 2'-deoxyguanosine -> ADP + dGMP + H+ | cytosol | - | GN7V-44082 or GN7V-44395 | -
ATP:(d)GMP phosphotransferase | ATP + dGMP -> ADP + dGDP | cytosol | - | - | -

Genes: GN7V-44082, GN7V-44395, GN7V-46322, GN7V-43222, GN7V-43101, GN7V-63706

Subsystem: purine deoxyribonucleosides salvage